TparvaMuguga (maureencarey/paradigm): Valine, leucine, and isoleucine metabolism
Organism: an organism or community that the file does not name
4 reactions and 5 genes.
The model file names no subsystems; reactions are grouped by the subsystem or pathway that their identifiers have in BiGG, VMH, KEGG or MetaCyc, so a group may be only a fragment of its pathway.

- 4-Methyl-2-oxopentanoate + L-Glutamate => 2-Oxoglutarate + L-Leucine in the cytoplasm. Leucine transaminase (irreversible) (EC 2.6.1.67, 2.6.1.42, 2.6.1.6), encoded by TP02_0046-t26_1-p1.
- 3-Methyl-2-oxobutanoate + H+ + Lipoamide => S-(2-Methylpropanoyl)-dihydrolipoamide + CO2 in the cytoplasm. 3-Methyl-2-oxobutanoate:lipoamide oxidoreductase(decarboxylating and acceptor-2-methylpropanoylating) (EC 1.2.4.4), encoded by TP01_0956-t26_1-p1 and TP04_0719-t26_1-p1.
- S-(2-Methylpropanoyl)-dihydrolipoamide + Coenzyme A => Dihydrolipoamide + Isobutyryl-CoA in the cytoplasm. Dihydrolipoyllysine-residue (2-methylpropanoyl)transferase, Isobutyryl-CoA forming (EC 2.3.1.168), encoded by TP04_0457-t26_1-p1.
- 3-Carboxy-2-hydroxy-4-methylpentanoate => 2-Isopropylmaleate + H2O in the cytoplasm. 3-isopropylmalate dehydratase (EC 4.2.1.33), encoded by TP01_1050.

Genes: TP02_0046-t26_1-p1, TP01_0956-t26_1-p1, TP04_0719-t26_1-p1, TP01_1050, TP04_0457-t26_1-p1